16bestgem Ectocarpus sp7: pentose phosphate pathway (partial)
Organism: Ectocarpus
3 reactions and 8 genes.

- D-ribulose 5-phosphate <=> D-xylulose 5-phosphate in the cytosol. D-Ribulose-5-phosphate 3-epimerase, encoded by (Ec_27_003930_1) or (Ec_07_002390_1) or (Ec_27_003930_1 and Ec_07_002390_1) or (Ec_06_008860_1).
- D-sedoheptulose 7-phosphate + D-glyceraldehyde 3-phosphate <=> D-ribose 5-phosphate + D-xylulose 5-phosphate in the cytosol. Sedoheptulose-7-phosphate:D-glyceraldehyde-3-phosphate, encoded by (Ec_15_004230_1) or (Ec_01_006320_1) or (Ec_15_004400_1) or (Ec_20_002600_1) or (Ec_23_002710_1).
- D-erythrose 4-phosphate + D-xylulose 5-phosphate <=> β-D-fructofuranose 6-phosphate + D-glyceraldehyde 3-phosphate in the cytosol. D-Fructose 6-phosphate:D-glyceraldehyde-3-phosphate glycolaldehyde transferase, encoded by (Ec_15_004230_1) or (Ec_15_004400_1) or (Ec_01_006320_1) or (Ec_20_002600_1) or (Ec_23_002710_1).